A KEGG organism pathway
Organism: Geobacillus sp. Y412MC61 (Prokaryotes > Bacteria > Bacilli > Geobacillus)
Derived from the reference map by orthology, which does not show that the pathway is active here.

## Reactions
* Digalactosylceramide => Galactosylceramide. Digalactosylceramide + H2O <=> Galactosylceramide + D-Galactose (R04019, EC 3.2.1.22). Catalysed by alpha-galactosidase: GYMC61_0528.
* Lactosylceramide => Glucosylceramide. Lactosylceramide + H2O <=> Glucosylceramide + D-Galactose (R03355, EC 3.2.1.23). Catalysed by beta-galactosidase: GYMC61_0534.
* alpha-D-Galactosyl-(1->4)-beta-D-galactosyl-(1->4)-beta-D-glucosyl-(1<->1)-ceramide => Lactosylceramide. alpha-D-Galactosyl-(1->4)-beta-D-galactosyl-(1->4)-beta-D-glucosyl-(1<->1)-ceramide + H2O <=> D-Galactose + Lactosylceramide (R03618, EC 3.2.1.22). Catalysed by alpha-galactosidase: GYMC61_0528.

This pathway is Sphingolipid metabolism - Geobacillus sp. Y412MC61.
KEGG pathway gyc00600
Class: Metabolism > Lipid metabolism
